One subsystem of 1261068.4 (emmamglass/Gardnerella_Pangenome), a genome-scale metabolic model of Gardnerella vaginalis JCP8151B: 15 reactions and 17 genes.
The model file names no subsystems; reactions are grouped by the subsystem or pathway that their identifiers have in BiGG, VMH, KEGG or MetaCyc, so a group may be only a fragment of its pathway.
Identifiers like gva:HMPREF0424_0663 are KEGG genes, often of other species, which seem to stand in for this genome's matching genes.

1. 3-Mercaptolactate:NAD+ oxidoreductase, EC 1.1.1.27
   3-Mercaptolactate + NAD <=> Mercaptopyruvate + NADH + H+  (cytosol)
   Genes: gva:HMPREF0424_0663 or gvg:HMPREF0421_20527

2. CGT, EC 2.6.1.1, 2.6.1.3
   L-Glutamate + Mercaptopyruvate <=> L-Cysteine + 2-Oxoglutarate  (cytosol)
   Genes: gvg:HMPREF0421_20325

3. L-Cysteate:2-oxoglutarate aminotransferase, EC 2.6.1.1
   L-Cysteate + 2-Oxoglutarate <=> 3-Sulfopyruvate + L-Glutamate  (cytosol)
   Genes: gvg:HMPREF0421_20325

4. 3-Sulfino-L-Alanine:2-Oxoglutarate Aminotransferase, EC 2.6.1.1
   3-Sulfinoalanine + 2-Oxoglutarate <=> 3-Sulfinopyruvate + L-Glutamate  (cytosol)
   Genes: gvg:HMPREF0421_20325

5. 5'-methylthioadenosine nucleosidase, EC 3.2.2.16, 3.2.2.9
   5-Methylthioadenosine + H2O <=> 5-Methylthio-D-ribose + Adenine  (cytosol)
   Genes: gvg:HMPREF0421_20379 or gvh:HMPREF9231_1204

6. S-Adenosyl-L-homocysteine homocysteinylribohydrolase, EC 3.2.2.9
   S-Adenosyl-homocysteine + H2O <=> S-Ribosylhomocysteine + Adenine  (cytosol)
   Genes: gvg:HMPREF0421_20379 or gvh:HMPREF9231_1204

7. S-(5-deoxy-D-ribos-5-yl)-L-homocysteine homocysteine-lyase[(4S)-4,5-dihydroxypentan-2,3-dione-forming], EC 4.4.1.21
   S-Ribosylhomocysteine => N-(3-Oxododecanoyl)homoserine lactone + Homocysteine  (cytosol)
   Genes: gvg:HMPREF0421_20913

8. 5-Methyltetrahydrofolate:L-homocysteine S-methyltransferase, EC 2.1.1.13
   Homocysteine + 5-Methyltetrahydrofolate <=> L-Methionine + Tetrahydrofolate  (cytosol)
   Genes: daa:AKL17_2636

9. Methionine Adenosyltransferase, EC 2.5.1.6
   L-Methionine + H2O + ATP => S-Adenosyl-L-methionine + Phosphate + PPi + H+  (cytosol)
   Genes: gvh:HMPREF9231_0802

10. DNA (cytosine-5-)-methyltransferase, EC 2.1.1.37
   DNA cytosine + S-Adenosyl-L-methionine <=> DNA 5-methylcytosine + S-Adenosyl-homocysteine + H+  (cytosol)
   Genes: echg:FY206_05140 or plh:VT85_23895

11. ADENOSYLHOMOCYSTEINASE-RXN, EC 3.3.1.1
   H2O + S-Adenosyl-homocysteine <=> Homocysteine + Adenosine  (cytosol)
   Genes: gvh:HMPREF9231_1173

12. 5-Methyltetrahydropteroyltriglutamate---Homocysteine S-Methyltransferase, EC 2.1.1.14
   Homocysteine + 5-Methyltetrahydropteroyltri-L-glutamate => L-Methionine + Tetrahydropteroyltri-L-glutamate  (cytosol)
   Genes: gvh:HMPREF9231_0819

13. L-Serine hydro-lyase (deaminating), EC 4.3.1.17
   L-Serine <=> Dehydroalanine + H2O  (cytosol)
   Genes: gvg:HMPREF0421_20456

14. Serine Acetyltransferase, EC 2.3.1.30
   Acetyl-CoA + L-Serine <=> O-Acetyl-L-serine + CoA  (cytosol)
   Genes: gvg:HMPREF0421_21032 or mpl:Mpal_1220

15. Cysteine Synthase, EC 2.5.1.47, 2.5.1.65
   H2S + O-Acetyl-L-serine => Acetate + L-Cysteine  (cytosol)
   Genes: gvg:HMPREF0421_21031 or pfla:Pflav_073950

Genes: gva:HMPREF0424_0663, gvg:HMPREF0421_20527, gvg:HMPREF0421_20379, gvh:HMPREF9231_1204, gvg:HMPREF0421_20325, gvg:HMPREF0421_20456, gvh:HMPREF9231_0802, gvg:HMPREF0421_21032, mpl:Mpal_1220, echg:FY206_05140, plh:VT85_23895, daa:AKL17_2636, gvg:HMPREF0421_21031, pfla:Pflav_073950, gvh:HMPREF9231_1173, gvh:HMPREF9231_0819, gvg:HMPREF0421_20913

Subsystem: Cysteine and methionine metabolism